UDP-N-acetylmuramoyl-pentapeptide biosynthesis I (meso-diaminopimelate containing) in Pseudomonas putida KT2440
Subsystem of RA7 (SystemsBioinformatics/pub-data), a genome-scale metabolic model of Pseudomonas putida KT2440. It holds 8 reactions and 10 genes.

1. D-alanine:D-alanine ligase;D-alanine--D-alanine ligase;D-alaninemdashD-alanine ligase;D-alanine-D-alanine ligase (DALADALALIG-RXN), EC 6.3.2.4
   ATP + 2 D-alanine → ADP + D-alanyl-D-alanine + H+ + phosphate  (system)
   Genes: PP_1339 or PP_4346 or PP_5673

2. D-alanyl-D-alanine-adding enzyme;UDP-N-acetylmuramoyl-tripeptide--D-alanyl-D-alanine ligase (UDP-NACMURALGLDAPAALIG-RXN), EC 6.3.2.10
   ATP + D-alanyl-D-alanine + UDP-N-acetyl-alpha-D-muramoyl-L-alanyl-gamma-D-glutamyl-meso-2,6-diaminopimelate → ADP + UDP-N-acetyl-alpha-D-muramoyl-L-alanyl-gamma-D-glutamyl-meso-2,6-diaminopimeloyl-D-alanyl-D-alanine + H+ + phosphate  (system)
   Genes: PP_1333

3. glutamate racemase (GLUTRACE-RXN), EC 5.1.1.3
   L-glutamate ⇌ D-glutamate  (system)
   Genes: PP_0736

4. UDP-N-acetylmuramoylalanine--D-glutamate ligase;UDP-N-acetylmuramoyl-L-alaninemdashD-glutamate ligase (UDP-NACMURALA-GLU-LIG-RXN), EC 6.3.2.9
   ATP + UDP-N-acetyl-alpha-D-muramoyl-L-alanine + D-glutamate → ADP + H+ + phosphate + UDP-N-acetyl-alpha-D-muramoyl-L-alanyl-D-glutamate  (system)
   Genes: PP_1335

5. UDP-N-acetylmuramoyl-L-alanyl-D-glutamatemdash2,6-diaminopimelate ligase;UDP-N-acetylmuramoyl-L-alanyl-D-glutamate--2,6-diaminopimelate ligase (UDP-NACMURALGLDAPLIG-RXN), EC 6.3.2.13
   ATP + meso-diaminopimelate + UDP-N-acetyl-alpha-D-muramoyl-L-alanyl-D-glutamate → ADP + H+ + phosphate + UDP-N-acetyl-alpha-D-muramoyl-L-alanyl-gamma-D-glutamyl-meso-2,6-diaminopimelate  (system)
   Genes: PP_1332

6. UDP-N-acetylglucosamine 1-carboxyvinyltransferase;UDP-N-acetylglucosamine enolpyruvyl transferase (UDPNACETYLGLUCOSAMENOLPYRTRANS-RXN), EC 2.5.1.7
   phosphoenolpyruvate + UDP-N-acetyl-alpha-D-glucosamine → phosphate + UDP-N-acetyl-alpha-D-glucosamine-enolpyruvate  (system)
   Genes: PP_0964

7. UDP-N-acetylenolpyruvoylglucosamine reductase;UDP-N-acetylenolpyruvylglucosamine reductase (UDPNACETYLMURAMATEDEHYDROG-RXN), EC 1.3.1.98
   NADPH + H+ + UDP-N-acetyl-alpha-D-glucosamine-enolpyruvate → NADP+ + UDP-N-acetyl-alpha-D-muramate  (system)
   Genes: PP_1904

8. UDP-N-acetylmuramate--L-alanine ligase;UDP-N-acetylmuramoyl--L-alanine ligase;UDP-N-acetylmuramatemdashL-alanine ligase (UDP-NACMUR-ALA-LIG-RXN), EC 6.3.2.8
   ATP + L-alanine + UDP-N-acetyl-alpha-D-muramate → ADP + UDP-N-acetyl-alpha-D-muramoyl-L-alanine + H+ + phosphate  (system)
   Genes: PP_1338